Path2Models BMID000000142777: Carbon fixation in photosynthetic organisms
Organism: Yersinia pestis bv. Medievalis (strain Harbin 35)
20 reactions and 20 genes.
The model assigns no subsystems; reactions are grouped by the KEGG pathway of their KEGG reaction, so a group may be only a fragment of its pathway. Arrows are two-way because the pipeline did not curate directions.

reaction | equation | compartment | EC | gene rule | PMID
MNXR2184_i: D-fructose-1,6-bisphosphate D-glyceraldehyde-3-phosphate-lyase (glycerone-phosphate-forming) | D-fructofuranose 1,6-bisphosphate(4-) <-> D-glyceraldehyde 3-phosphate + glycerone phosphate | intracellular | 4.1.2.13 | YPC_0882 or YPC_4465 | -
MNXR2549_i: D-glyceraldehyde-3-phosphate:NAD+ oxidoreductase (phosphorylating) | H(+) + NADH(2-) + 3-phosphonato-D-glyceroyl phosphate(4-) <-> D-glyceraldehyde 3-phosphate + NAD(+) + phosphate | intracellular | 1.2.1.12, 1.2.1.13, 1.2.1.59 | YPC_2157 | -
MNXR5115_i: D-glyceraldehyde-3-phosphate aldose-ketose-isomerase | glycerone phosphate <-> D-glyceraldehyde 3-phosphate | intracellular | 5.3.1.1 | YPC_0247 | -
MNXR56324_i: Sedoheptulose-7-phosphate:D-glyceraldehyde-3-phosphate glycolaldehyde transferase | sedoheptulose 7-phosphate(2-) + D-glyceraldehyde 3-phosphate <-> D-xylulose 5-phosphate(2-) + D-ribose 5-phosphate | intracellular | 2.2.1.1 | YPC_0877 | -
MNXR55894_i: D-ribose-5-phosphate aldose-ketose-isomerase | D-ribulose 5-phosphate(2-) <-> D-ribose 5-phosphate | intracellular | 5.3.1.20, 5.3.1.6 | YPC_0888 or YPC_2902 or YPC_3671 | -
MNXR4653_i: D-Ribulose-5-phosphate 3-epimerase | D-xylulose 5-phosphate(2-) <-> D-ribulose 5-phosphate(2-) | intracellular | 5.1.3.1 | YPC_0091 | -
MNXR8268_i: ATP:D-ribulose-5-phosphate 1-phosphotransferase | H(+) + D-ribulose 1,5-bisphosphate(4-) + ADP <-> D-ribulose 5-phosphate(2-) + ATP | intracellular | 2.7.1.19 | YPC_0114 | -
MNXR35646_i: D-Fructose 6-phosphate:D-glyceraldehyde-3-phosphate glycolaldehyde transferase | D-xylulose 5-phosphate(2-) + D-erythrose 4-phosphate(2-) <-> D-glyceraldehyde 3-phosphate + beta-D-fructofuranose 6-phosphate(2-) | intracellular | 2.2.1.1 | YPC_0877 | -
MNXR2550_i: D-glyceraldehyde-3-phosphate:NADP+ oxidoreductase (phosphorylating) | H(+) + 3-phosphonato-D-glyceroyl phosphate(4-) + NADPH <-> NADP(+) + D-glyceraldehyde 3-phosphate + phosphate | intracellular | 1.2.1.13, 1.2.1.59 | YPC_2157 | -
MNXR3471_i: (S)-Malate:NADP+ oxidoreductase(oxaloacetate-decarboxylating) | CO(2) + pyruvate + NADPH <-> NADP(+) + (S)-malate | intracellular | 1.1.1.38, 1.1.1.39, 1.1.1.40, 4.1.1.3 | YPC_1344 | -
MNXR3464_i: (S)-malate:NAD+ oxidoreductase | H(+) + NADH(2-) + oxaloacetate <-> NAD(+) + (S)-malate | intracellular | 1.1.1.299, 1.1.1.37, 1.1.1.38 | YPC_0582 | -
MNXR3470_i: (S)-malate:NAD+ oxidoreductase (decarboxylating) | NAD(+) + (S)-malate <-> NADH(2-) + CO(2) + pyruvate | intracellular | 1.1.1.38, 1.1.1.39, 1.1.1.40, 4.1.1.3 | YPC_2642 or YPC_1344 | -
MNXR4383_i: ATP:oxaloacetate carboxy-lyase (transphosphorylating;phosphoenolpyruvate-forming) | CO(2) + ADP + phosphoenolpyruvate <-> ATP + oxaloacetate | intracellular | 4.1.1.49 | YPC_0074 or YPC_0287 | -
MNXR4381_i: phosphate:oxaloacetate carboxy-lyase (adding phosphate;phosphoenolpyruvate-forming) | H(+) + oxaloacetate + phosphate <-> CO(2) + H2O + phosphoenolpyruvate | intracellular | 4.1.1.31 | YPC_0287 or YPC_0074 | -
MNXR3468_i: (S)-malate:NADP+ oxidoreductase | H(+) + oxaloacetate + NADPH <-> NADP(+) + (S)-malate | intracellular | 1.1.1.299, 1.1.1.82 | YPC_0582 | -
MNXR32641_i: L-Aspartate:2-oxoglutarate aminotransferase | oxaloacetate + L-glutamate <-> 2-oxoglutarate + L-aspartate(1-) | intracellular | 2.6.1.1 | YPC_1556 | -
MNXR32635_i: L-Alanine:2-oxoglutarate aminotransferase | pyruvate + L-glutamate <-> 2-oxoglutarate + L-alanine zwitterion | intracellular | 2.6.1.2 | YPC_1556 | -
MNXR39683_i: D-Fructose-1,6-bisphosphate 1-phosphohydrolase | H2O + D-fructofuranose 1,6-bisphosphate(4-) <-> beta-D-fructofuranose 6-phosphate(2-) + phosphate | intracellular | 3.1.3.11 | YPC_0251 or YPC_0587 or YPC_0240 | -
MNXR2186_i: Sedoheptulose 1,7-bisphosphate D-glyceraldehyde-3-phosphate-lyase | D-erythrose 4-phosphate(2-) + glycerone phosphate <-> sedoheptulose 1,7-bisphosphate(4-) | intracellular | 4.1.2.-, 4.1.2.13 | YPC_0882 or YPC_4465 | -
MNXR4189_i: ATP:3-phospho-D-glycerate 1-phosphotransferase | 3-phosphonato-D-glyceroyl phosphate(4-) + ADP <-> 3-phospho-D-glycerate + ATP | intracellular | 2.7.2.3 | YPC_0881 | -

Genes: YPC_0882, YPC_4465, YPC_2157, YPC_0247, YPC_0251, YPC_0587, YPC_0240, YPC_0881, YPC_0074, YPC_0287, YPC_0582, YPC_0877, YPC_0888, YPC_2902, YPC_3671, YPC_0091, YPC_1556, YPC_2642, YPC_1344, YPC_0114